EMBL GEMs Parabacteroides johnsonii CL02T12C29: Alternate Carbon Metabolism
Organism: Parabacteroides johnsonii CL02T12C29
85 reactions and 78 genes.
The model file names no subsystems; reactions are grouped by the subsystem or pathway that their identifiers have in BiGG, VMH, KEGG or MetaCyc, so a group may be only a fragment of its pathway.

1. S-Propane-1,2-diol facilitated transport
   (S)-Propane-1,2-diol [extracellular space] <=> (S)-Propane-1,2-diol [cytosol]

2. 5-dehydro-D-gluconate reductase, EC 1.1.1.69
   5-Dehydro-D-gluconate + H+ + NADPH <=> D-Gluconate + NADP+  (cytosol)
   Genes: WP_008150028.1

3. Arabinose-5-phosphate isomerase, EC 5.3.1.13
   D-Ribulose 5-phosphate <=> D-Arabinose 5-phosphate  (cytosol)
   Genes: WP_008146579.1

4. N-acetylmuramate 6-phosphate hydrolase, EC 4.2.1.126
   N-acetylmuramate 6-phosphate + H2O => N-Acetyl-D-glucosamine 6-phosphate + D-Lactate  (cytosol)
   Genes: WP_008157108.1

5. N-acetylglucosamine-6-phosphate deacetylase, EC 3.5.1.25
   N-Acetyl-D-glucosamine 6-phosphate + H2O => Acetate + D-Glucosamine 6-phosphate  (cytosol)
   Genes: WP_008155248.1

6. Glucosamine-6-phosphate deaminase, EC 3.5.99.6
   D-Glucosamine 6-phosphate + H2O => D-Fructose 6-phosphate + Ammonium  (cytosol)
   Genes: WP_008150640.1 or WP_008152747.1

7. D-fructose 6-phosphate phosphatase
   D-Fructose 6-phosphate + H2O => D-Fructose + Phosphate  (cytosol)
   Genes: WP_008148604.1

8. Hexokinase (D-fructose:ATP), EC 2.7.1.4
   ATP + D-Fructose => ADP + D-Fructose 6-phosphate + H+  (cytosol)
   Genes: WP_008156414.1

9. Mannose-6-phosphate isomerase, EC 5.3.1.8
   D-Mannose 6-phosphate <=> D-Fructose 6-phosphate  (cytosol)
   Genes: WP_008155494.1

10. Xylose isomerase, EC 5.3.1.5
   D-Glucose <=> D-Fructose  (cytosol)
   Genes: WP_008147386.1

11. N-acetylmannosamine 6-phosphate epimerase, EC 5.1.3.9
   N-Acetyl-D-mannosamine 6-phosphate <=> N-Acetyl-D-glucosamine 6-phosphate  (cytosol)

12. N-Acetylneuraminate lyase, EC 4.1.3.3
   N-Acetylneuraminate => N-Acetyl-D-mannosamine + Pyruvate  (cytosol)
   Genes: WP_008156179.1

13. N-acetyl-D-mannosamine kinase, EC 2.7.1.60
   N-Acetyl-D-mannosamine + ATP => N-Acetyl-D-mannosamine 6-phosphate + ADP + H+  (cytosol)

14. Methylisocitrate lyase, EC 4.1.3.30
   Methylisocitrate <=> Pyruvate + Succinate  (cytosol)

15. Propanoyl-CoA: succinate CoA-transferase, EC 2.8.3.1
   Propanoyl-CoA + Succinate => Propionate (n-C3:0) + Succinyl-CoA  (cytosol)
   Genes: WP_008156864.1

16. Propionate kinase, EC 2.7.2.15
   ADP + Propanoyl phosphate <=> ATP + Propionate (n-C3:0)  (cytosol)
   Genes: WP_008156505.1

17. Methylmalonyl-CoA mutase
   Succinyl-CoA => (S)-Methylmalonyl-CoA  (cytosol)
   Genes: WP_008151473.1

18. Methylmalonyl-CoA decarboxylase, EC 4.1.1.9
   H+ + (S)-Methylmalonyl-CoA => CO2 + Propanoyl-CoA  (cytosol)

19. 2-methylcitrate synthase, EC 2.3.3.5
   H2O + Oxaloacetate + Propanoyl-CoA => 2-Methylcitrate + CoA + H+  (cytosol)
   Genes: WP_008149331.1

20. Pyruvate synthase
   2-Oxobutanoate + CoA + Ferredoxin (oxidized form 4:2) <=> CO2 + H+ + Propanoyl-CoA + Ferredoxin (reduced form 4:2)  (cytosol)
   Genes: WP_005635283.1 and WP_008147356.1 and WP_008147357.1 and WP_036608684.1

21. 4-methyl-2-oxopentaoate dehydrogenase (ferredoxin)
   4-Methyl-2-oxopentanoate + CoA + Ferredoxin (oxidized form 4:2) <=> CO2 + H+ + Isovaleryl-CoA + Ferredoxin (reduced form 4:2)  (cytosol)
   Genes: WP_005635283.1 and WP_008147356.1 and WP_008147357.1 and WP_036608684.1

22. 3-methyl-2-oxobutanoate dehydrogenase (ferredoxin)
   3-Methyl-2-oxobutanoate + CoA + Ferredoxin (oxidized form 4:2) <=> CO2 + H+ + Isobutyryl-CoA + Ferredoxin (reduced form 4:2)  (cytosol)
   Genes: WP_005635283.1 and WP_008147356.1 and WP_008147357.1 and WP_036608684.1

23. 3-methyl-2-oxopentanoate dehydrogenase (ferredoxin)
   (S)-3-Methyl-2-oxopentanoate + CoA + Ferredoxin (oxidized form 4:2) <=> CO2 + H+ + 2-Methylbutanoyl-CoA + Ferredoxin (reduced form 4:2)  (cytosol)
   Genes: WP_005635283.1 and WP_008147356.1 and WP_008147357.1 and WP_036608684.1

24. Phosphate acetyltransferase, EC 2.3.1.8
   Phosphate + Propanoyl-CoA => CoA + Propanoyl phosphate  (cytosol)
   Genes: WP_008156503.1

25. Methylmalonyl-CoA epimerase, EC 5.1.99.1
   (R)-Methylmalonyl-CoA <=> (S)-Methylmalonyl-CoA  (cytosol)
   Genes: WP_008155407.1

26. Methylmalonyl-CoA mutase, EC 5.4.99.2
   Succinyl-CoA => (R)-Methylmalonyl-CoA  (cytosol)
   Genes: WP_008151473.1 or (WP_008151473.1 and WP_008151475.1)

27. Alcohol dehydrogenase (methanol), EC 1.1.1.244
   Methanol + NAD+ <=> Formaldehyde + H+ + NADH  (cytosol)
   Genes: WP_008157343.1

28. Alcohol dehydrogenase (glycerol), EC 1.1.1.72
   D-Glyceraldehyde + H+ + NADH <=> Glycerol + NAD+  (cytosol)

29. Glycerol kinase, EC 2.7.1.30
   ATP + Glycerol => ADP + Glycerol 3-phosphate + H+  (cytosol)
   Genes: WP_008158464.1

30. Glycerol-3-phosphate dehydrogenase (NADP), EC 1.1.1.94
   Glycerol 3-phosphate + NADP+ <=> Dihydroxyacetone phosphate + H+ + NADPH  (cytosol)
   Genes: WP_008150315.1

31. Alkaline phosphatase, EC 3.1.3.2
   Dihydroxyacetone phosphate + H2O => Dihydroxyacetone + Phosphate  (cytosol)
   Genes: WP_008158053.1

32. Rhamnulose-1-phosphate aldolase, EC 4.1.2.19
   L-Rhamnulose 1-phosphate <=> Dihydroxyacetone phosphate + L-Lactaldehyde  (cytosol)
   Genes: WP_008157533.1

33. Tagatose-bisphosphate aldolase, EC 4.1.2.40
   D-Tagatose 1,6-biphosphate <=> Dihydroxyacetone phosphate + Glyceraldehyde 3-phosphate  (cytosol)

34. Lactaldehyde dehydrogenase, EC 1.2.1.22
   H2O + L-Lactaldehyde + NAD+ => 2 H+ + L-Lactate + NADH  (cytosol)
   Genes: WP_008157753.1

35. Glycerol-3-phosphatase, EC 3.1.3.21
   Glycerol 3-phosphate + H2O => Glycerol + Phosphate  (cytosol)
   Genes: WP_008148604.1

36. Altronate hydrolase, EC 4.2.1.7
   D-Altronate => 2-Dehydro-3-deoxy-D-gluconate + H2O  (cytosol)
   Genes: WP_008156230.1

37. 2-dehydro-3-deoxygluconokinase, EC 2.7.1.45
   2-Dehydro-3-deoxy-D-gluconate + ATP => 2-Dehydro-3-deoxy-D-gluconate 6-phosphate + ADP + H+  (cytosol)
   Genes: WP_008146465.1

38. L-fucose isomerase, EC 5.3.1.3
   D Arabinose <=> D-Ribulose  (cytosol)
   Genes: WP_008156089.1

39. L-arabinose isomerase, EC 5.3.1.4
   L-Arabinose <=> L-Ribulose  (cytosol)
   Genes: WP_008158405.1

40. L-ribulokinase (L-ribulose), EC 2.7.1.16
   ATP + L-Ribulose => ADP + H+ + L-Ribulose 5-phosphate  (cytosol)
   Genes: WP_008158407.1

41. L-ribulose-phosphate 4-epimerase, EC 5.1.3.4
   L-Ribulose 5-phosphate <=> D-Xylulose 5-phosphate  (cytosol)
   Genes: WP_008158403.1

42. 3,5-cyclic-nucleotide phosphodiesterase
   H2O + Cyclic diguanosine monophosphate => H+ + 5-Phosphoguanylyl(3->5)guanosine  (cytosol)
   Genes: WP_008149629.1 or WP_008151111.1 or WP_008154831.1

43. Cytidine hydrolase, EC 3.2.2.8
   Cytidine + H2O => Cytosine + D-Ribose  (cytosol)
   Genes: WP_081582524.1

44. Ribokinase, EC 2.7.1.15
   ATP + D-Ribose => ADP + H+ + Alpha-D-Ribose 5-phosphate  (cytosol)
   Genes: WP_008156483.1 or WP_008158303.1

45. Ribose 5-phosphate phosphatase
   H2O + Alpha-D-Ribose 5-phosphate => Phosphate + D-Ribose  (cytosol)
   Genes: WP_008148604.1

46. Deoxyribokinase, EC 2.7.1.15
   ATP + Deoxyribose => 2-Deoxy-D-ribose 5-phosphate + ADP + H+  (cytosol)
   Genes: WP_008156483.1

47. Deoxyribose-phosphate aldolase, EC 4.1.2.4
   2-Deoxy-D-ribose 5-phosphate => Acetaldehyde + Glyceraldehyde 3-phosphate  (cytosol)
   Genes: WP_008156142.1

48. D(-)-tartrate dehydratase, EC 4.2.1.81
   D-tartrate => H2O + Oxaloacetate  (cytosol)
   Genes: WP_008147141.1

49. Beta-fructofuranosidase, EC 3.2.1.26
   H2O + Sucrose 6-phosphate => D-Fructose + D-Glucose 6-phosphate  (cytosol)

50. Phosphoglucomutase, EC 5.4.2.5
   D-Glucose 1-phosphate <=> D-Glucose 6-phosphate  (cytosol)
   Genes: WP_008146126.1 or WP_008150319.1

51. A-galactosidase (melibiose), EC 3.2.1.22
   H2O + Melibiose => D-Galactose + D-Glucose  (cytosol)
   Genes: WP_008157709.1 or WP_008158129.1

52. Galactokinase, EC 2.7.1.6
   ATP + D-Galactose <=> ADP + Alpha-D-Galactose 1-phosphate + H+  (cytosol)
   Genes: WP_085979766.1

53. Galactitol-1-phosphate dehydrogenase, EC 1.1.1.251, 1.1.1.
   Galactitol 1-phosphate + NAD+ <=> H+ + NADH + D-Tagatose 6-phosphate  (cytosol)

54. Phosphofructokinase, EC 2.7.1.56
   ATP + D-Tagatose 6-phosphate => ADP + H+ + D-Tagatose 1,6-biphosphate  (cytosol)
   Genes: WP_008152555.1

55. Glucuronate isomerase (D-glucuronate), EC 5.3.1.12
   D-Glucuronate <=> D-Fructuronate  (cytosol)
   Genes: WP_008156312.1

56. Mannonate oxidoreductase, EC 1.1.1.57
   D-Mannonate + NAD+ <=> D-Fructuronate + H+ + NADH  (cytosol)

57. Glucuronate isomerase (D-galacturonate), EC 5.3.1.12
   D-Galacturonate <=> D-Tagaturonate  (cytosol)
   Genes: WP_008156312.1

58. Tagaturonate reductase, EC 1.1.1.58
   D-Altronate + NAD+ <=> H+ + NADH + D-Tagaturonate  (cytosol)
   Genes: WP_008156231.1

59. Hydroxypyruvate isomerase, EC 5.3.1.22
   Hydroxypyruvate <=> 2-Hydroxy-3-oxopropanoate  (cytosol)
   Genes: WP_008156017.1

60. Hydroxypyruvate reductase (NADH), EC 1.1.1.81
   H+ + Hydroxypyruvate + NADH => (R)-Glycerate + NAD+  (cytosol)
   Genes: WP_008148291.1 or WP_008150728.1 or WP_008156171.1

61. Ketoinositol reductase
   Myo-Inositol + NADP+ <=> H+ + NADPH + 2-Inosose  (cytosol)
   Genes: WP_008146914.1 or WP_008150817.1

62. B-galactosidase, EC 3.2.1.23
   H2O + Lactose => D-Galactose + D-Glucose  (cytosol)
   Genes: WP_008155242.1 or WP_008155495.1 or WP_008156198.1 or WP_008157272.1 or WP_085979731.1

63. B-galactosidase, EC 3.2.1.23
   H2O + Lactose => D-Galactose + D-Glucose  (periplasm)
   Genes: WP_008155495.1

64. Lyxose isomerase, EC 5.3.1.-
   L-Lyxose => L-Xylulose  (cytosol)
   Genes: WP_008157531.1

65. L-xylulokinase, EC 2.7.1.53
   ATP + L-Xylulose => ADP + H+ + L-Xylulose 5-phosphate  (cytosol)
   Genes: WP_008158407.1

66. L-xylulose 5-phosphate 3-epimerase, EC 5.1.3.22
   L-Xylulose 5-phosphate => L-Ribulose 5-phosphate  (cytosol)
   Genes: WP_008158403.1

67. Maltodextrin glucosidase (maltoheptaose), EC 3.2.1.20
   H2O + Maltoheptaose => D-Glucose + Maltohexaose  (cytosol)
   Genes: WP_008158129.1

68. Maltodextrin glucosidase (maltohexaose), EC 3.2.1.20
   H2O + Maltohexaose => D-Glucose + Maltopentaose  (cytosol)
   Genes: WP_008158129.1

69. Maltodextrin glucosidase (maltopentaose), EC 3.2.1.74
   H2O + Maltopentaose => D-Glucose + Maltotetraose  (cytosol)
   Genes: WP_008158129.1

70. Maltodextrin glucosidase (maltotetraose)
   H2O + Maltotetraose => D-Glucose + Maltotriose  (cytosol)
   Genes: WP_008158129.1

71. Maltodextrin glucosidase (maltotriose), EC 3.2.1.20
   H2O + Maltotriose => D-Glucose + Maltose  (cytosol)
   Genes: WP_008158129.1

72. D-mannonate hydrolyase, EC 4.2.1.8
   D-Mannonate => 2-Dehydro-3-deoxy-D-gluconate + H2O  (cytosol)
   Genes: WP_008155063.1

73. 2-Oxobutanoate formate lyase, EC 2.3.1.54
   2-Oxobutanoate + CoA => Formate + Propanoyl-CoA  (cytosol)
   Genes: WP_008156812.1 or (WP_008156812.1 and WP_008156813.1)

74. Phenylacetate-CoA ligase, EC 6.2.1.30
   ATP + CoA + Phenylacetic acid => AMP + Phenylacetyl-CoA + Diphosphate  (cytosol)
   Genes: WP_008157321.1

75. Phosphoglycolate phosphatase, EC 3.1.3.18
   2-Phosphoglycolate + H2O => Glycolate + Phosphate  (cytosol)
   Genes: WP_008151441.1 or WP_008158266.1

76. Phosphomannomutase, EC 5.4.2.8
   D-Mannose 1-phosphate <=> D-Mannose 6-phosphate  (cytosol)
   Genes: WP_005635940.1 or WP_005644116.1

77. Mannose 6-phosphate phosphatase
   H2O + D-Mannose 6-phosphate => D-Mannose + Phosphate  (cytosol)
   Genes: WP_008148604.1

78. Hexokinase (D-mannose:ATP), EC 2.7.1.7
   ATP + D-Mannose => ADP + H+ + D-Mannose 6-phosphate  (cytosol)

79. L-rhamnose isomerase, EC 5.3.1.14
   L-Rhamnose <=> L-Rhamnulose  (cytosol)
   Genes: WP_008157531.1

80. Rhamnulokinase, EC 2.7.1.5
   ATP + L-Rhamnulose => ADP + H+ + L-Rhamnulose 1-phosphate  (cytosol)
   Genes: WP_008157529.1

81. Sucrose hydrolyzing enzyme, EC 3.2.1.48
   H2O + Sucrose => D-Fructose + D-Glucose  (cytosol)
   Genes: WP_008156282.1

82. UDPglucose 4-epimerase, EC 5.1.3.2
   UDPglucose <=> UDPgalactose  (cytosol)
   Genes: WP_008155204.1 or WP_008155655.1 or WP_008155965.1 or WP_008157416.1 or WP_008157441.1

83. Uridine hydrolase, EC 3.2.2.3
   H2O + Uridine => D-Ribose + Uracil  (cytosol)
   Genes: WP_081582524.1

84. Xylose isomerase, EC 5.3.1.5
   D-Xylose <=> D-Xylulose  (cytosol)
   Genes: WP_008147386.1

85. Xylulokinase, EC 2.7.1.17
   ATP + D-Xylulose => ADP + H+ + D-Xylulose 5-phosphate  (cytosol)
   Genes: WP_008158407.1 or WP_008158515.1

Genes: WP_008150028.1, WP_008146579.1, WP_008157108.1, WP_008156179.1, WP_008155248.1, WP_008157343.1, WP_008158053.1, WP_008156230.1, WP_008156089.1, WP_008158405.1, WP_008149629.1, WP_008151111.1, WP_008154831.1, WP_081582524.1, WP_008146465.1, WP_008156483.1, WP_008156142.1, WP_008147141.1, WP_008148604.1, WP_008150315.1, WP_008150640.1, WP_008152747.1, WP_085979766.1, WP_008157709.1, WP_008158129.1, WP_008158464.1, WP_008156312.1, WP_008156414.1, WP_008156017.1, WP_008148291.1, WP_008150728.1, WP_008156171.1, WP_008146914.1, WP_008150817.1, WP_008155242.1, WP_008155495.1, WP_008156198.1, WP_008157272.1, WP_085979731.1, WP_008157753.1, WP_008157531.1, WP_008155494.1, WP_008149331.1, WP_008155407.1, WP_008151473.1, WP_008151475.1, WP_008155063.1, WP_008156812.1, WP_008156813.1, WP_008157321.1, WP_008152555.1, WP_008151441.1, WP_008158266.1, WP_008146126.1, WP_008150319.1, WP_005635940.1, WP_005644116.1, WP_005635283.1, WP_008147356.1, WP_008147357.1, WP_036608684.1, WP_008156505.1, WP_008156864.1, WP_008156503.1, WP_008158303.1, WP_008158407.1, WP_008158403.1, WP_008157529.1, WP_008157533.1, WP_008156282.1, WP_008156231.1, WP_008155204.1, WP_008155655.1, WP_008155965.1, WP_008157416.1, WP_008157441.1, WP_008147386.1, WP_008158515.1